# Cardiolipin Biosynthesis CL(a-15:0/18:0/20:0/i-21:0) (SMP0320136)

Organism: Mus musculus
Category: Metabolite Pathway / Metabolic

## Reactions among these elements
1. Dihydroxyacetone phosphate + NADH => Glycerol 3-phosphate + NAD; catalyst: Glycerol-3-phosphate dehydrogenase [NAD(+)], cytoplasmic (Gpd1)

## Proteins
Glycerol-3-phosphate dehydrogenase [NAD(+)], cytoplasmic (Gpd1, P13707); Glycerol-3-phosphate dehydrogenase [NAD(+)], cytoplasmic (Gpd1, Q5DTS5); 1-Acyl-sn-glycerol-3-phosphate acyltransferase epsilon (Agpat5, Q9D1E8); 1-acyl-sn-glycerol-3-phosphate acyltransferase epsilon (Agpat5, Q8CGN6); Phosphatidate cytidylyltransferase 2 (Cds2, Q99L43); Phosphatidate cytidylyltransferase 2 (Cds2, Q6NSU1); CDP-diacylglycerol--glycerol-3-phosphate 3-phosphatidyltransferase, mitochondrial (Pgs1, Q8BHF7); CDP-diacylglycerol--glycerol-3-phosphate 3-phosphatidyltransferase, mitochondrial (Pgs1, Q8R4R7); Phosphatidylglycerophosphatase and protein-tyrosine phosphatase 1 (Ptpmt1, Q66GT5); Phosphatidylglycerophosphatase and protein-tyrosine phosphatase 1 (Ptpmt1, Q9D622); Glycerol-3-phosphate acyltransferase; Cardiolipin synthase

## Genes in the diagram
Gpam, Crls1

## Metabolites
Anteisopentadecanoyl-CoA; Coenzyme A; Cytidine monophosphate; Cytidine triphosphate; Dihydroxyacetone phosphate; Glycerol 3-phosphate; Hydrogen Ion; NAD; NADH; PG(16:0/16:0); Phosphate; Pyrophosphate; Stearoyl-CoA; Water

## Description
Cardiolipin (CL) is an important component of the inner mitochondrial membrane where it constitutes about 20% of the total lipid composition. It is essential for the optimal function of numerous enzymes that are involved in mitochondrial energy metabolism (Wikipedia). Cardiolipin biosynthesis occurs mainly in the mitochondria, but there also exists an alternative synthesis route for CDP-diacylglycerol that takes place in the endoplasmic reticulum. This second route may supplement this pathway. All membrane-localized enzymes are coloured dark green in the image. First, dihydroxyacetone phosphate (or glycerone phosphate) from glycolysis is used by the cytosolic enzyme glycerol-3-phosphate dehydrogenase [NAD(+)] to synthesize sn-glycerol 3-phosphate. Second, the mitochondrial outer membrane enzyme glycerol-3-phosphate acyltransferase esterifies an acyl-group to the sn-1 position of sn-glycerol 3-phosphate to form 1-acyl-sn-glycerol 3-phosphate (lysophosphatidic acid or LPA). Third, the enzyme 1-acyl-sn-glycerol-3-phosphate acyltransferase converts LPA into phosphatidic acid (PA or 1,2-diacyl-sn-glycerol 3-phosphate) by esterifying an acyl-group to the sn-2 position of the glycerol backbone. PA is then transferred to the inner mitochondrial membrane to continue cardiolipin synthesis. Fourth, magnesium-dependent phosphatidate cytidylyltransferase catalyzes the conversion of PA into CDP-diacylglycerol. Fifth, CDP-diacylglycerol--glycerol-3-phosphate 3-phosphatidyltransferase synthesizes phosphatidylglycerophosphate (PGP). Sixth, phosphatidylglycerophosphatase and protein-tyrosine phosphatase dephosphorylates PGP to form phosphatidylglycerol (PG). Last, cardiolipin synthase catalyzes the synthesis of cardiolipin by transferring a phosphatidyl group from a second CDP-diacylglycerol to PG. It requires a divalent metal cation cofactor.

## References
PMID 3027100, PMID 3755721, PMID 3015943, PMID 1721057, PMID 16682971, PMID 16141072